E_coli_ED1a (behzadk/ParaGEM): genome-scale metabolic model of an organism or community that the file does not name
File E_coli_ED1a.xml in the GitHub repository behzadk/ParaGEM.

The model has 2736 reactions, 1706 metabolites and 1523 genes. Metabolites by compartment: cytosol 946, periplasm 425, extracellular space 335.
The model file names no subsystems; reactions are grouped by the subsystem or pathway that their identifiers have in BiGG, VMH, KEGG or MetaCyc, so a group may be only a fragment of its pathway.

Subsystems (reactions, genes):
- Exchange and demand reactions: 330, 0
- Transport, Inner Membrane: 313, 270
- Transport, Outer Membrane Porin: 273, 20
- Glycerophospholipid metabolism: 224, 25
- Cofactor and Prosthetic Group Biosynthesis: 185, 184
- Alternate Carbon Metabolism: 166, 188
- Nucleotide Salvage Pathway: 145, 103
- Cell Envelope Biosynthesis: 136, 58
- Transport: 111, 175
- Inorganic Ion Transport and Metabolism: 76, 91
- Transport, extracellular: 72, 65
- Membrane Lipid Metabolism: 64, 32
- Lipopolysaccharide Biosynthesis / Recycling: 61, 54
- Oxidative Phosphorylation: 61, 98
- Transport, Outer Membrane: 43, 35
- Arginine and proline metabolism: 38, 41
- Murein Recycling: 34, 36
- Purine and Pyrimidine Biosynthesis: 24, 23
- Glycolysis / Gluconeogenesis: 23, 40
- Tyrosine, Tryptophan, and Phenylalanine Metabolism: 22, 26
- Valine, leucine, and isoleucine metabolism: 19, 22
- Citric Acid Cycle: 16, 31
- Nitrogen metabolism: 15, 19
- Threonine and Lysine Metabolism: 15, 18
- Cysteine Metabolism: 14, 32
- Glycine and Serine Metabolism: 13, 19
- Reactions with no subsystem: 13, 15
- Pyruvate metabolism: 12, 30
- Methionine Metabolism: 12, 16
- Pentose phosphate pathway: 12, 17
- Murein Biosynthesis: 12, 11
- Histidine metabolism: 11, 10
- Alanine and Aspartate Metabolism: 9, 13
- Folate Metabolism: 9, 10
- 4 hydroxyphenylacetate catabolism: 8, 6
- Anaplerotic Reactions: 8, 10
- Glutamate metabolism: 7, 9
- Aromatic Compounds Degradation, B Ketoadipate pathway: 6, 2
- Methylglyoxal Metabolism: 6, 9
- Lysine metabolism: 6, 5
- Energy Metabolism: 6, 10
- Carbohydrates and related molecules: 5, 2
- Putative Transporters: 5, 4
- Fatty Acid Metabolism: 4, 5
- Glyoxylate Metabolism: 4, 6
- Aromatic Acid Breakdown: 3, 13
- Tyrosine metabolism: 3, 2
- Glycerolipid metabolism: 3, 5
- ATP-driven transport: 3, 13
- Glycine, serine and threonine metabolism: 3, 0
- Fructose and mannose metabolism: 3, 4
- Glycine, serine, alanine, and threonine metabolism: 3, 3
- NAD Metabolism: 3, 3
- Amino Acid Metabolism: 3, 2
- Fatty Acid Degradation: 2, 3
- Amino acids and related molecules: 2, 2
- Vitamins and Cofactor Biosynthesis: 2, 2
- TCA cycle: 2, 2
- Sulfur metabolism: 2, 4
- Butanoate metabolism: 2, 2
- Secondary transporters: 2, 2
- Phosphate and sulfur: 2, 1
- Glyoxylate and dicarboxylate metabolism: 2, 3
- Biomass and maintenance functions: 2, 3
- Respiration: 2, 1
- Aromatic Compound degradation: 2, 1
- Benzoate degradation: 1, 1
- Urea cycle and metabolism of amino groups: 1, 2
- Redox Metabolism: 1, 1
- Purine metabolism: 1, 1
- Ubiquinone Biosynthesis: 1, 1
- ARG transport: 1, 2
- Cellulose Metabolism: 1, 0
- Other Amino Acid Metabolism: 1, 2
- Alternate Carbon and Nitrogen source, Amines and Polyamines Metabolism: 1, 1
- Valine, leucine and isoleucine degradation: 1, 0
- Methane metabolism: 1, 2
- Iron uptake and metabolism: 1, 3
- Membrane bioenergetics: 1, 1
- DGLU transport: 1, 0
- Glutathione metabolism: 1, 1
- Central Metabolism: 1, 1
- Polyprenyl Metabolism: 1, 1
- Inositol phosphate metabolism: 1, 0
- 1 2 Propanediol Catabolism: 1, 2
- Inositol Metabolism: 1, 1
- Propanoate metabolism: 1, 1
- Starch and sucrose metabolism: 1, 1
- Oxidoreduction of electron transfer metabolites: 1, 13
- Other: 1, 0
- Pyrimidine metabolism: 1, 1
- ORN transport: 1, 4
- Vitamin B6 metabolism: 1, 1
- Raffinose Metabolism: 1, 1
- Alternate Carbon source: 1, 1
- PEP-dependent transporter: 1, 5
- SUCC transport: 1, 1
- FUM transport: 1, 3
- Lipopolysaccharide biosynthesis: 1, 0
- Cofactor and Prosthetic Group Metabolism: 1, 5
- Thiamine metabolism: 1, 0
- Tryptophan metabolism: 1, 3
- Nucleotides and nucleic acids: 1, 1

Biomass reaction Biomass reaction: 0.00022315 10-Formyltetrahydrofolate [cytosol] + 0.514035 L-Alanine [cytosol] + 0.00022315 S-Adenosyl-L-methionine [cytosol] + 0.295991 L-Arginine [cytosol] + 0.241217 L-Asparagine [cytosol] + 0.241217 L-Aspartate [cytosol] + 54.1613 ATP [cytosol] + 0.00520851 Calcium [cytosol] + 0.00520851 Chloride [cytosol] + 0.000576388 Coenzyme A [cytosol] + 0.000100067 Co2+ [cytosol] + 0.133598 CTP [cytosol] + 0.000709478 Cu2+ [cytosol] + 0.0916417 L-Cysteine [cytosol] + 0.0261836 DATP [cytosol] + 0.0270352 DCTP [cytosol] + 0.0270352 DGTP [cytosol] + 0.0261836 DTTP [cytosol] + 0.00022315 Flavin adenine dinucleotide oxidized [cytosol] + 0.00671952 Fe2+ [cytosol] + 0.00781326 Fe3+ [cytosol] + 0.263337 L-Glutamine [cytosol] + 0.263337 L-Glutamate [cytosol] + 0.613051 Glycine [cytosol] + 0.215241 GTP [cytosol] + 48.6343 H2O [cytosol] + 0.0948018 L-Histidine [cytosol] + 0.290725 L-Isoleucine [cytosol] + 0.195325 Potassium [cytosol] + 0.0194691 KDO(2)-lipid IV(A) [periplasm] + 0.450835 L-Leucine [cytosol] + 0.343392 L-Lysine [cytosol] + 0.15379 L-Methionine [cytosol] + 0.00868085 Magnesium [cytosol] + 0.00022315 5,10-Methylenetetrahydrofolate [cytosol] + 0.000691466 Mn2+ [cytosol] + 0.000100067 Menaquinol 8 [cytosol] + 0.0139034 Two disacharide linked murein units, pentapeptide crosslinked tetrapeptide (A2pm->D-ala) (middle of chain) [periplasm] + 0.00183223 Nicotinamide adenine dinucleotide [cytosol] + 0.000447301 Nicotinamide adenine dinucleotide phosphate [cytosol] + 0.01788 Phosphatidylethanolamine (dihexadecanoyl, n-C16:0) [cytosol] + 0.045977 Phosphatidylethanolamine (dihexadecanoyl, n-C16:0) [periplasm] + 0.0541905 Phosphatidylethanolamine (dihexadec-9enoyl, n-C16:1) [cytosol] + 0.0210742 Phosphatidylethanolamine (dihexadec-9enoyl, n-C16:1) [periplasm] + 0.18539 L-Phenylalanine [cytosol] + 0.00022315 Protoheme [cytosol] + 0.221204 L-Proline [cytosol] + 0.00022315 Pyridoxal 5'-phosphate [cytosol] + 0.00022315 Riboflavin [cytosol] + 0.215937 L-Serine [cytosol] + 0.00022315 Siroheme [cytosol] + 0.00434092 Sulfate [cytosol] + 0.00022315 5,6,7,8-Tetrahydrofolate [cytosol] + 0.00022315 Thiamine diphosphate [cytosol] + 0.253858 L-Threonine [cytosol] + 0.0568813 L-Tryptophan [cytosol] + 0.137989 L-Tyrosine [cytosol] + 0.144201 UTP [cytosol] + 0.423447 L-Valine [cytosol] + 0.00034123 Zinc [cytosol] => 53.9864 ADP [cytosol] + 53.9864 H+ [cytosol] + 53.982 Phosphate [cytosol] + 0.774424 Diphosphate [cytosol]